iAF1260 (SysBioChalmers/nomenclature-toolbox): Exchange and demand reactions
Organism: Escherichia coli str. K-12 substr. MG1655
298 reactions.

Boundary reactions, extracellular space, leaves the system: (R)-Propane-1,2-diol; (S)-Propane-1,2-diol; 1,4-alpha-D-glucan; 1,5-Diaminopentane; 2',3'-Cyclic AMP; 2',3'-Cyclic CMP; 2',3'-Cyclic GMP; 2',3'-Cyclic UMP; 2,3-diaminopropionate; Meso-2,6-Diaminoheptanedioate; 2-Dehydro-3-deoxy-D-gluconate; 3,4-Dihydroxyphenylacetaldehyde; 3'-AMP; 3'-cmp; 3'-GMP; 3-hydroxycinnamic acid; 3-(3-hydroxy-phenyl)propionate; 3'-UMP; 4-Aminobutanoate; 4-Hydroxyphenylacetaldehyde; 5-Dehydro-D-gluconate; L-alanine-D-glutamate-meso-2,6-diaminoheptanedioate-D-alanine; L-alanine-D-glutamate-meso-2,6-diaminoheptanedioate; Acetate; Acetoacetate; Acetaldehyde; N-Acetyl-D-galactosamine 1-phosphate; N-Acetyl-D-galactosamine; N-Acetyl-D-glucosamine 1-phosphate; N-Acetyl-D-glucosamine; N-Acetyl-D-mannosamine; N-Acetylmuramate; N-Acetylneuraminate; 4-Amino-4-deoxy-L-arabinose modified core oligosaccharide lipid A; O-Acetyl-L-serine; Adenine; Adenosine; Adenosylcobalamin; Silver; Agmatine; 2-Oxoglutarate; Beta-Alanine; D-Alanine; L-Alanine; D-Alanyl-D-alanine; D-Allose; Allantoin; AMP; N-Acetyl-D-glucosamine(anhydrous)N-Acetylmuramic acid; L-Arabinose; Aerobactin minus Fe3; Aerobactin; L-Arginine; L-Ascorbate; L-Asparagine; Arsenite; L-Aspartate; Butyrate (n-C4:0); Butanesulfonate; Cobinamide; Cadmium; Cys-Gly; Choline; Citrate; CMP; Core oligosaccharide lipid A; Coprogen; Coprogen unloaded (no Fe(III)); L-Carnitine; Cytosine; Cu+; Hydrogen cyanide; Cyanate; D-Cysteine; L-Cysteine; Cytidine; Deoxyadenosine; DAMP; Decanoate (n-C10:0); DCMP; Deoxycytidine; Dodecanoate (n-C12:0); DGMP; Deoxyguanosine; Dihydroxyacetone; DIMP; Deoxyinosine; Dimethyl sulfide; Dimethyl sulfoxide; Dopamine; DTMP; DUMP; Deoxyuridine; (enterobacterial common antigen)x4 core oligosaccharide lipid A; Phosphoethanolamine KDO(2)-lipid (A); Enterochelin; Ethanolamine; Ethanesulfonate; Ethanol; D-Fructose 6-phosphate; Formaldehyde; Fe(III)dicitrate; Ferric 2,3-dihydroxybenzoylserine; Fe(III)hydroxamate; Fe(III)hydoxamate, unloaded; Ferrichrome; Ferrichrome minus Fe(III); Fe-enterobactin; Ferroxamine; Ferroxamine minus Fe(3); Formate; D-Fructose; Fructoselysine; D-Fructuronate; L-Fucose; Fumarate; D-Glucose 1-phosphate; Sn-Glycero-3-phosphocholine; Sn-Glycero-3-phosphoethanolamine; Glycerophosphoglycerol; Sn-Glycero-3-phospho-1-inositol; Glycerophosphoserine; D-Glucose 6-phosphate; Alpha-D-Galactose 1-phosphate; D-Galactose; Beta D-Galactose; D-Galactarate; D-Galactonate; L-Galactonate; Galactitol; D-Galacturonate; D-Glucosamine 6-phosphate; D-Glucosamine; Gamma-butyrobetaine; GDP; D-Gluconate; D-Glucarate; D-Glucuronate 1-phosphate; D-Glucuronate; L-Glutamine; L-Glutamate; Glycine; D-Glyceraldehyde; Glycine betaine; Glycerol 2-phosphate; Glycerol 3-phosphate; Glycerol; (R)-Glycerate; Glycolate; GMP.

Boundary reactions, extracellular space, leaves the system: Guanosine; Oxidized glutathione; Reduced glutathione; GTP; Guanine; H2; Hydrogen peroxide; Hydrogen sulfide; Hepta-acylated core oligosaccharide lipid A (E. coli); Hepta-acylated KDO(2)-lipid (A); Hexadecanoate (n-C16:0); Hexadecenoate (n-C16:1); Hg2+; L-Histidine; L-Homoserine; Hexanoate (n-C6:0); Hypoxanthine; L-Idonate; L-Isoleucine; IMP; Indole; Myo-Inositol; Inosine; Isethionic acid; KDO(2)-lipid IV(A); D-Lactate; L-Lactate; Lactose; L-Leucine; KDO(2)-lipid (A); Cold adapted KDO(2)-lipid (A); L-Lysine; L-Lyxose; D-Malate; L-Malate; Maltose; Maltohexaose; Maltopentaose; Maltotriose; Maltotetraose; D-Mannose 6-phosphate; D-Mannose; 2(alpha-D-Mannosyl)-D-glycerate; Melibiose; D-Methionine; L-Methionine; L-methionine-R-sulfoxide; L-Methionine Sulfoxide; Myo-Inositol hexakisphosphate; S-Methyl-L-methionine; D-Mannitol; Methanesulfonate; Nitrous oxide; Nicotinate; Nickel; NMN; Nitrite; Nitrate; Nitric oxide; (O16 antigen)x4 core oligosaccharide lipid A; Superoxide anion; Octadecanoate (n-C18:0); Octadecenoate (n-C18:1); Octanoate (n-C8:0); Ornithine; Orotate; Phenylacetaldehyde; Phenethylamine; L-Phenylalanine; Protoheme; (R)-Pantothenate; Propionate (n-C3:0); Propanal; Phenylpropanoate; Phosphonate; L-Proline; L-Prolinylglycine; Psicoselysine; O-Phospho-L-serine; Putrescine; Pyruvate; Alpha-D-Ribose 5-phosphate; D-Ribose; L-Rhamnose; D-Sorbitol; D-Serine; L-Serine; Shikimate; Sulfur dioxide; Sulfite; Spermidine; Succinate; Sucrose; Sulfoacetate; L-tartrate; Taurine; Thiocyanate; Thiamin; L-Threonine; L-Threonine O-3-phosphate; Thymine; Thymidine; Trimethylamine; Trimethylamine N-oxide; Trehalose; L-Tryptophan; Thiosulfate; Tetradecanoate (n-C14:0); Tetradecenoate (n-C14:1); Tyramine; L-Tyrosine; Phosphotyrosine; UDP-N-acetyl-D-glucosamine; UDP-N-acetyl-D-galactosamine; UDPglucose; UDPgalactose; UDP-D-glucuronate; UMP; Uracil; Urea; Uridine; L-Valine; Xanthine; Xanthosine 5'-phosphate; Xanthosine; D-Xylose; L-Xylulose.

Boundary reactions, extracellular space, both ways: Calcium; Cob(I)alamin; Chloride; CO2; Co2+; Cu2+; Fe2+; Fe3+; H2O; H+; Potassium; Magnesium; Mn2+; Molybdate; Sodium; Ammonium; O2; Phosphate; Sulfate; Tungstate; Zinc.